Folate metabolism in Moraxella catarrhalis 25240
Subsystem of AGORA2 Moraxella catarrhalis 25240, a genome-scale metabolic model of Moraxella catarrhalis 25240, version 2.01. It holds 19 reactions and 12 genes.
Reactions are grouped by the subsystem they have in other AGORA2 strains.

1. 4-amino-4-deoxychorismate synthase (ADCS), EC 2.6.1.85
   chorismate + L-glutamine -> 4-amino-4-deoxychorismate + L-glutamate  (cytoplasm)
   Genes: Moraxella_catarrhalis_25240__.RAST.CDS.1135 or Moraxella_catarrhalis_25240__.RAST.CDS.1135 or Moraxella_catarrhalis_25240__.RAST.CDS.1857

2. 4-aminobenzoate synthase (ADCL), EC 4.1.3.38
   4-amino-4-deoxychorismate -> 4-Aminobenzoate + H+ + Pyruvate  (cytoplasm)
   Genes: Moraxella_catarrhalis_25240__.RAST.CDS.1843

3. dihydropteroate synthase (DHPS), EC 2.5.1.15
   2-Amino-4-hydroxy-6-hydroxymethyl-7,8-dihydropteridine + 4-Aminobenzoate -> Dihydropteroate + H2O  (cytoplasm)
   Genes: Moraxella_catarrhalis_25240__.RAST.CDS.1381

4. dihydrofolate synthase (DHFS), EC 6.3.2.12
   ATP + Dihydropteroate + L-glutamate -> ADP + 7,8-Dihydrofolate + H+ + phosphate  (cytoplasm)
   Genes: Moraxella_catarrhalis_25240__.RAST.CDS.566 and Moraxella_catarrhalis_25240__.RAST.CDS.566

5. dihydrofolate reductase (DHFOR2), EC 1.5.1.3
   7,8-Dihydrofolate + NADP+ <-> Folate + NADPH  (cytoplasm)
   Genes: Moraxella_catarrhalis_25240__.RAST.CDS.1622 or Moraxella_catarrhalis_25240__.RAST.CDS.497

6. Dihydrofolate Reductase (DHFR), EC 1.5.1.3
   7,8-Dihydrofolate + H+ + NADPH <-> NADP+ + 5,6,7,8-Tetrahydrofolate  (cytoplasm)
   Genes: Moraxella_catarrhalis_25240__.RAST.CDS.1622 or Moraxella_catarrhalis_25240__.RAST.CDS.497

7. TetrahydrofolateL-glutamate gamma-ligase (ADP-forming) (FPGS_tm), EC 6.3.2.17
   ATP + L-glutamate + 5,6,7,8-Tetrahydrofolate -> ADP + H+ + phosphate + Tetrahydrofolyl-[Glu](2)  (cytoplasm)
   Genes: Moraxella_catarrhalis_25240__.RAST.CDS.566 and Moraxella_catarrhalis_25240__.RAST.CDS.566

8. dihydropteroate synthase (FOLD3), EC 2.5.1.15
   2-Amino-4-hydroxy-6-hydroxymethyl-7,8-dihydropteridine diphosphate + 4-Aminobenzoate -> Dihydropteroate + Diphosphate  (cytoplasm)
   Genes: Moraxella_catarrhalis_25240__.RAST.CDS.1381

9. Folylpolyglutamate Synthetase (10Fthf) (FPGS7), EC 6.3.2.17
   10-Formyltetrahydrofolate + ATP + 4 L-glutamate -> 10-formyltetrahydrofolate-[Glu](5) + ADP + 3 H2O + H+ + phosphate  (cytoplasm)
   Genes: Moraxella_catarrhalis_25240__.RAST.CDS.566 and Moraxella_catarrhalis_25240__.RAST.CDS.566

10. dihydroneopterin aldolase (DHNPA), EC 4.1.2.25
   Dihydroneopterin -> 2-Amino-4-hydroxy-6-hydroxymethyl-7,8-dihydropteridine + glycolaldehyde  (cytoplasm)
   Genes: Moraxella_catarrhalis_25240__.RAST.CDS.1098

11. 2-amino-4-hydroxy-6-hydroxymethyldihydropteridine diphosphokinase (HPPK), EC 2.7.6.3
   2-Amino-4-hydroxy-6-hydroxymethyl-7,8-dihydropteridine + ATP -> 2-Amino-4-hydroxy-6-hydroxymethyl-7,8-dihydropteridine diphosphate + AMP + H+  (cytoplasm)
   Genes: Moraxella_catarrhalis_25240__.RAST.CDS.161

12. 5-Formethyltetrahydrofolate Cyclo-Ligase (FTHFCL), EC 6.3.3.2
   5-formyltetrahydrofolate(2-) + ATP -> ADP + 5,10-Methenyltetrahydrofolate + phosphate  (cytoplasm)
   Genes: Moraxella_catarrhalis_25240__.RAST.CDS.916

13. Methenyltetrahydrofolate Cyclohydrolase (MTHFC), EC 3.5.4.9
   H2O + 5,10-Methenyltetrahydrofolate <-> 10-Formyltetrahydrofolate + H+  (cytoplasm)
   Genes: Moraxella_catarrhalis_25240__.RAST.CDS.944 and Moraxella_catarrhalis_25240__.RAST.CDS.944

14. Methylenetetrahydrofolate Dehydrogenase (NADP) (MTHFD), EC 1.5.1.5
   5,10-Methylenetetrahydrofolate + NADP+ <-> 5,10-Methenyltetrahydrofolate + NADPH  (cytoplasm)
   Genes: Moraxella_catarrhalis_25240__.RAST.CDS.944 and Moraxella_catarrhalis_25240__.RAST.CDS.944

15. methylenetetrahydrofolate reductase NADPH2 (METFR), EC 1.5.1.20
   5-Methyltetrahydrofolate + NADP+ <-> 2 H+ + 5,10-Methylenetetrahydrofolate + NADPH  (cytoplasm)

16. GTP 7, 8-8, 9-Dihydrolase (r0120), EC 3.5.4.16
   GTP + H2O -> Formamidopyrimidine nucleoside triphosphate  (cytoplasm)
   Genes: Moraxella_catarrhalis_25240__.RAST.CDS.909

17. Formamidopyrimidine Nucleoside Triphosphate 7, 8-8, 9-Dihydrolase (r0775), EC 3.5.4.16
   Formamidopyrimidine nucleoside triphosphate + H2O -> 2,5-Diaminopyrimidine nucleoside triphosphate + Formate + H+  (cytoplasm)
   Genes: Moraxella_catarrhalis_25240__.RAST.CDS.909

18. GTP 7, 8-8, 9-Dihydrolase (r0777), EC 3.5.4.16
   2,5-Diaminopyrimidine nucleoside triphosphate -> 2,5-Diamino-6-(5-triphosphoryl-3,4-trihydroxy-2-oxopentyl)- amino-4-oxopyrimidine  (cytoplasm)
   Genes: Moraxella_catarrhalis_25240__.RAST.CDS.909

19. 2-Amino-4-Hydroxy-6- (Erythro-1, 2, 3-Trihydroxypropyl) Dihydropteridine Triphosphate 7, 8-8, 9-Dihydrolase (r0708), EC 3.5.4.16
   7,8-dihydroneopterin 3-triphosphate(4-) + H2O -> 2,5-Diamino-6-(5-triphosphoryl-3,4-trihydroxy-2-oxopentyl)- amino-4-oxopyrimidine  (cytoplasm)
   Genes: Moraxella_catarrhalis_25240__.RAST.CDS.909